genome-scale metabolic model for Pseudomonas aeruginosa PAO1 (medeirosfilho1/Integration-paeruginosa): Riboflavin metabolism
Organism: Pseudomonas aeruginosa PAO1
13 reactions and 10 genes.

reaction | equation | compartment | EC | gene rule | PMID
6,7-Dimethyl-8-(1-D-ribityl)lumazine:6,7-dimethyl-8-(1-D-ribityl) | 2 6-7-Dimethyl-8--1-D-ribityllumazine -> Riboflavin + 4--1-D-Ribitylamino-5-aminouracil | cytosol | 2.5.1.9 | ribC [PA4055] | -
ATP:riboflavin 5'-phosphotransferase | ATP + Riboflavin -> ADP + FMN | cytosol | 2.7.1.26 | ribF [PA4561] | -
ATP:FMN adenylyltransferase | ATP + FMN -> PPi + FAD | cytosol | 2.7.7.2 | ribF [PA4561] | -
cob(II)yrinic acid-a,c-diamide:FMN oxidoreductase | FMN + 2 H+ + 2 Cob(I)yrinate diamide <-> FMNH2 + 2 Cob(II)yrinate diamide | cytosol | 1.16.8.1 | PA1274 | -
FMNH2:NAD+ oxidoreductase | NAD + FMNH2 -> NADH + FMN + H+ | cytosol | 1.5.1.-, 1.5.1.29, 1.5.1.39 | (msuE [PA2357]) or (PA3446) | -
FMNH2:NADP+ oxidoreductase | NADP + FMNH2 -> NADPH + FMN + H+ | cytosol | 1.5.1.-, 1.5.1.29, 1.5.1.38 | (msuE [PA2357]) or (PA3446) | -
6,7-Dimethyl-8-(1-D-ribityl)lumazine:6,7-dimethyl-8-(1-D-ribityl) | 2 H2O + Phosphate + H+ + 6-7-Dimethyl-8--1-D-ribityllumazine <-> 4--1-D-Ribitylamino-5-aminouracil + 3-4-dihydroxy-2-butanone4-phosphate | cytosol | 2.5.1.78 | ribE [PA4053] | -
GTP 7,8-8,9-dihydrolase (pyrophosphate-forming) | 3 H2O + GTP -> PPi + Formate + H+ + 2,5-Diamino-6-(5'-phosphoribosylamino)-4-pyrimidineone | cytosol | 3.5.4.25 | (ribA [PA4047]) or (ribB [PA4054]) or (PA5539) | -
2,5-Diamino-6-hydroxy-4-(5-phosphoribosylamino)-pyrimidine | H2O + H+ + 2,5-Diamino-6-(5'-phosphoribosylamino)-4-pyrimidineone -> NH3 + 5-Amino-6--5-phosphoribosylaminouracil | cytosol | 3.5.4.26 | ribD [PA4056] | -
5-amino-6-(5-phosphoribitylamino)uracil:NADP+ 1'-oxidoreductase | NADPH + H+ + 5-Amino-6--5-phosphoribosylaminouracil <-> NADP + 5-Amino-6--5-phosphoribitylaminouracil | cytosol | 1.1.1.193 | ribD [PA4056] | -
pyrimidine phosphatase | H2O + 5-Amino-6--5-phosphoribitylaminouracil -> Phosphate + H+ + 4--1-D-Ribitylamino-5-aminouracil | cytosol | 3.1.3.-, 3.1.3.104 | - | -
3,4-Dihydroxy-2-butanone 4-phosphate synthase | D-Ribulose5-phosphate -> Formate + H+ + 3-4-dihydroxy-2-butanone4-phosphate | cytosol | 4.1.99.12 | (ribA [PA4047]) or (ribB [PA4054]) | -
3,4 Dihydroxy-2-butanone-4-phosphate synthase | ribose-5-phosphate -> Formate + H+ + 3-4-dihydroxy-2-butanone4-phosphate | cytosol | - | (ribA [PA4047]) or (ribB [PA4054]) | -

Genes: ribC, ribF, ribA, ribB, PA5539, ribD, ribE, msuE, PA3446, PA1274